One subsystem of SRR9222121.asm1 (Gibbons-Lab/2021_microbiome_course_data), a genome-scale metabolic model of an organism or community that the file does not name: 5 reactions and 4 genes.
The model file names no subsystems; reactions are grouped by the subsystem or pathway that their identifiers have in BiGG, VMH, KEGG or MetaCyc, so a group may be only a fragment of its pathway.

1. Salicin 6-phosphate glucohydrolase
   H2O + Salicin 6-phosphate <-> 2-(Hydroxymethyl)phenol + Beta D glucose 6 phosphate  (cytosol)
   Genes: k141_1393_18

2. Glyceraldehyde-3-phosphate dehydrogenase
   Glyceraldehyde 3-phosphate + NAD+ + Phosphate -> 3-Phospho-D-glyceroyl phosphate + NADH + H+  (cytosol)
   Genes: k141_1248_125

3. Phosphofructokinase (s7p)
   ATP + Sedoheptulose 7-phosphate -> ADP + Sedoheptulose 1,7-bisphosphate + H+  (cytosol)
   Genes: k141_974_52

4. D-ribulokinase (reversible)
   ATP + D-Ribulose -> ADP + D-Ribulose 5-phosphate + H+  (cytosol)

5. Succinate dehydrogenase dehydrogenase (menaquinone 8 as acceptor)
   FAD + 2 H+ + Menaquinone 7 + Succinate -> FADH2 + Fumarate + Menaquinol 7  (cytosol)
   Genes: k141_1334_1

Subsystem: Energy Production and Conversion